Cardiolipin Biosynthesis CL(i-12:0/a-25:0/a-25:0/a-13:0) (SMP0050828, PW051736)

Organism: Homo sapiens
Category: Disease

Summary
Cardiolipin (CL) is an important component of the inner mitochondrial membrane where it constitutes about 20% of the total lipid composition. It is essential for the optimal function of numerous enzymes that are involved in mitochondrial energy metabolism. (Wikipedia) Cardiolipin biosynthesis occurs mainly in the mitochondria, but there also exists an alternative synthesis route for CDP-diacylglycerol that takes place in the endoplasmic reticulum. This second route may supplement this pathway. All membrane-localized enzymes are coloured dark green in the image. First, dihydroxyacetone phosphate (or glycerone phosphate) from glycolysis is used by the cytosolic enzyme glycerol-3-phosphate dehydrogenase [NAD(+)] to synthesize sn-glycerol 3-phosphate. Second, the mitochondrial outer membrane enzyme glycerol-3-phosphate acyltransferase esterifies an acyl-group to the sn-1 position of sn-glycerol 3-phosphate to form 1-acyl-sn-glycerol 3-phosphate (lysophosphatidic acid or LPA). Third, the enzyme 1-acyl-sn-glycerol-3-phosphate acyltransferase converts LPA into phosphatidic acid (PA or 1,2-diacyl-sn-glycerol 3-phosphate) by esterifying an acyl-group to the sn-2 position of the glycerol backbone. PA is then transferred to the inner mitochondrial membrane to continue cardiolipin synthesis. Fourth, magnesium-dependent phosphatidate cytidylyltransferase catalyzes the conversion of PA into CDP-diacylglycerol. Fifth, CDP-diacylglycerol--glycerol-3-phosphate 3-phosphatidyltransferase synthesizes phosphatidylglycerophosphate (PGP). Sixth, phosphatidylglycerophosphatase and protein-tyrosine phosphatase dephosphorylates PGP to form phosphatidylglycerol (PG). Last, cardiolipin synthase catalyzes the synthesis of cardiolipin by transferring a phosphatidyl group from a second CDP-diacylglycerol to PG. It requires a divalent metal cation cofactor. Newly synthesized cardiolipins undergo remodeling, a process carried out by the enzyme tafazzin. A mutated tafazzin gene disrupts this post-synthetic remodeling and causes Barth syndrome (BTHS), an X-linked human disease (PMID: 16973164). BTHS patients seem to lack acyl specificity and consequently, many potential cardiolipin species can exist (PMID: 16226238).

Reactions
1. NADH + Dihydroxyacetone phosphate + Hydrogen Ion => NAD + Glycerol 3-phosphate; enzyme: Glycerol-3-phosphate dehydrogenase [NAD(+)], cytoplasmic (GPD1)
2. Isododecanoyl-CoA + Glycerol 3-phosphate => Coenzyme A + LPA(i-12:0/0:0); enzyme: Glycerol-3-phosphate acyltransferase 1, mitochondrial (GPAM)
3. LPA(i-12:0/0:0) + Anteisopentacosanoyl-CoA => Coenzyme A + PA(i-12:0/a-25:0); enzyme: 1-acyl-sn-glycerol-3-phosphate acyltransferase epsilon (AGPAT5)
4. PA(i-12:0/a-25:0) + Cytidine triphosphate => CDP-DG(i-12:0/a-25:0) + Pyrophosphate; enzyme: Phosphatidate cytidylyltransferase 2 (CDS2); EC 2.7.7.41
5. CDP-DG(i-12:0/a-25:0) + Glycerol 3-phosphate => Cytidine monophosphate + PGP(i-12:0/a-25:0); enzyme: CDP-diacylglycerol--glycerol-3-phosphate 3-phosphatidyltransferase, mitochondrial (PGS1); EC 2.7.8.5
6. Water + PGP(i-12:0/a-25:0) => PG(i-12:0/a-25:0) + Phosphate; enzyme: Phosphatidylglycerophosphatase and protein-tyrosine phosphatase 1 (PTPMT1)
7. PG(i-12:0/a-25:0) + CDP-DG(a-25:0/a-13:0) => Cytidine monophosphate + CL(i-12:0/a-25:0/a-25:0/a-13:0); enzyme: Cardiolipin synthase (CRLS1)

Linked pathways
Glycolysis via Dihydroxyacetone phosphate

Proteins
Phosphatidate cytidylyltransferase 2 (CDS2, O95674); Cardiolipin synthase (CRLS1, Q9UJA2); CDP-diacylglycerol--glycerol-3-phosphate 3-phosphatidyltransferase, mitochondrial (PGS1, Q32NB8); Glycerol-3-phosphate acyltransferase 1, mitochondrial (GPAM, Q9HCL2); Glycerol-3-phosphate dehydrogenase [NAD(+)], cytoplasmic (GPD1, P21695); Phosphatidylglycerophosphatase and protein-tyrosine phosphatase 1 (PTPMT1, Q8WUK0); 1-acyl-sn-glycerol-3-phosphate acyltransferase epsilon (AGPAT5, Q9NUQ2)

Metabolites
Anteisopentacosanoyl-CoA; CDP-DG(a-25:0/a-13:0); CDP-DG(i-12:0/a-25:0); CL(i-12:0/a-25:0/a-25:0/a-13:0); Coenzyme A; Cytidine monophosphate; Cytidine triphosphate; Dihydroxyacetone phosphate; Glycerol 3-phosphate; Hydrogen Ion; Isododecanoyl-CoA; LPA(i-12:0/0:0); NAD; NADH; PA(i-12:0/a-25:0); PG(i-12:0/a-25:0); PGP(i-12:0/a-25:0); Phosphate; Pyrophosphate; Water

References
PMID 16678169, PMID 21173190, PMID 22409430, PMID 18238778, PMID 16460752, PMID 24549054, PMID 7772607, PMID 14702039, PMID 17974005